Cardiolipin Biosynthesis CL(14:0/18:1(9Z)/20:3(11Z,14Z,17Z)/20:4(5Z,8Z,11Z,14Z)) (SMP0200962, PW202655)

Organism: Homo sapiens
Category: Metabolic

Summary
Cardiolipin (CL) is an important component of the inner mitochondrial membrane where it constitutes about 20% of the total lipid composition. It is essential for the optimal function of numerous enzymes that are involved in mitochondrial energy metabolism (Wikipedia). Cardiolipin biosynthesis occurs mainly in the mitochondria, but there also exists an alternative synthesis route for CDP-diacylglycerol that takes place in the endoplasmic reticulum. This second route may supplement this pathway. All membrane-localized enzymes are coloured dark green in the image. First, dihydroxyacetone phosphate (or glycerone phosphate) from glycolysis is used by the cytosolic enzyme glycerol-3-phosphate dehydrogenase [NAD(+)] to synthesize sn-glycerol 3-phosphate. Second, the mitochondrial outer membrane enzyme glycerol-3-phosphate acyltransferase esterifies an acyl-group to the sn-1 position of sn-glycerol 3-phosphate to form 1-acyl-sn-glycerol 3-phosphate (lysophosphatidic acid or LPA). Third, the enzyme 1-acyl-sn-glycerol-3-phosphate acyltransferase converts LPA into phosphatidic acid (PA or 1,2-diacyl-sn-glycerol 3-phosphate) by esterifying an acyl-group to the sn-2 position of the glycerol backbone. PA is then transferred to the inner mitochondrial membrane to continue cardiolipin synthesis. Fourth, magnesium-dependent phosphatidate cytidylyltransferase catalyzes the conversion of PA into CDP-diacylglycerol. Fifth, CDP-diacylglycerol--glycerol-3-phosphate 3-phosphatidyltransferase synthesizes phosphatidylglycerophosphate (PGP). Sixth, phosphatidylglycerophosphatase and protein-tyrosine phosphatase dephosphorylates PGP to form phosphatidylglycerol (PG). Last, cardiolipin synthase catalyzes the synthesis of cardiolipin by transferring a phosphatidyl group from a second CDP-diacylglycerol to PG. It requires a divalent metal cation cofactor.

Reactions among these elements
1. Dihydroxyacetone phosphate + NADH => Glycerol 3-phosphate + NAD; enzyme: Glycerol-3-phosphate dehydrogenase [NAD(+)], cytoplasmic (GPD1)
2. CDP-DG(14:0/18:1(9Z)) + Glycerol 3-phosphate => PGP(14:0/18:1(9Z)) + Cytidine monophosphate; enzyme: CDP-diacylglycerol--glycerol-3-phosphate 3-phosphatidyltransferase, mitochondrial
3. Tetradecanoyl-CoA  + Glycerol 3-phosphate => Coenzyme A + LysoPA(14:0/0:0); enzyme: Glycerol-3-phosphate acyltransferase (GPAM), glycerol-3-phosphate acyltransferase
4. LysoPA(14:0/0:0) + Oleoyl-CoA => Coenzyme A + PA(14:0/18:1(9Z)); enzyme: 1-Acyl-sn-glycerol-3-phosphate acyltransferase epsilon

Proteins
Glycerol-3-phosphate dehydrogenase [NAD(+)], cytoplasmic (GPD1, P21695); 1-Acyl-sn-glycerol-3-phosphate acyltransferase epsilon (AGPAT5, Q9NUQ2); Phosphatidate cytidylyltransferase 2 (CDS2, O95674); CDP-diacylglycerol--glycerol-3-phosphate 3-phosphatidyltransferase, mitochondrial (PGS1, Q32NB8); Phosphatidylglycerophosphatase and protein-tyrosine phosphatase 1 (PTPMT1, Q8WUK0); Cardiolipin synthase (CRLS1, Q9UJA2); Glycerol-3-phosphate acyltransferase

Genes in the diagram
GPAM

Metabolites
CDP-DG(14:0/18:1(9Z)); Coenzyme A; Cytidine monophosphate; Cytidine triphosphate; Dihydroxyacetone phosphate; Glycerol 3-phosphate; Hydrogen Ion; LysoPA(14:0/0:0); NAD; NADH; Oleoyl-CoA; PA(14:0/18:1(9Z)); PG(16:0/16:0); PGP(14:0/18:1(9Z)); Phosphate; Pyrophosphate; Tetradecanoyl-CoA ; Water

References
PMID 16678169, PMID 21173190, PMID 22409430, PMID 18238778, PMID 16460752, PMID 24549054, PMID 7772607, PMID 14702039, PMID 17974005